A KEGG organism pathway
Organism: Bacillus anthracis H9401 (Prokaryotes > Bacteria > Bacilli > Bacillus) (part 4 of 7)
Derived from the reference map by orthology, which does not show that the pathway is active here.

Reaction sequence 59 (genes listed for only part of it):
16) 3-Oxodecanoyl-CoA <=> Octanoyl-CoA + Acetyl-CoA. Octanoyl-CoA + Acetyl-CoA <=> CoA + 3-Oxodecanoyl-CoA (R03778, EC 2.3.1.16). Catalysed by acetyl-CoA acyltransferase: H9401_5007.
17) Octanoyl-CoA <=> trans-Oct-2-enoyl-CoA. Reaction R03777. No gene is listed for this step.
18) trans-Oct-2-enoyl-CoA <=> (S)-3-Hydroxyoctanoyl-CoA. (S)-3-Hydroxyoctanoyl-CoA <=> trans-Oct-2-enoyl-CoA + H2O (R04746, EC 4.2.1.17). Catalysed by enoyl-CoA hydratase: H9401_4544.
19) (S)-3-Hydroxyoctanoyl-CoA <=> 3-Oxooctanoyl-CoA. (S)-3-Hydroxyoctanoyl-CoA + NAD+ <=> 3-Oxooctanoyl-CoA + NADH + H+ (R04745, EC 1.1.1.35). Catalysed by 3-hydroxyacyl-CoA dehydrogenase: H9401_5008.
20) 3-Oxooctanoyl-CoA <=> Hexanoyl-CoA + Acetyl-CoA. Hexanoyl-CoA + Acetyl-CoA <=> CoA + 3-Oxooctanoyl-CoA (R04747, EC 2.3.1.16). Catalysed by acetyl-CoA acyltransferase: H9401_5007.
21) Hexanoyl-CoA <=> trans-Hex-2-enoyl-CoA. Hexanoyl-CoA + FAD <=> trans-Hex-2-enoyl-CoA + FADH2 (R04751, EC 1.3.8.1). Catalysed by butyryl-CoA dehydrogenase: H9401_5327.
22) trans-Hex-2-enoyl-CoA <=> (S)-Hydroxyhexanoyl-CoA. Reaction R04749. No gene is listed for this step.
23) (S)-Hydroxyhexanoyl-CoA <=> 3-Oxohexanoyl-CoA. (S)-Hydroxyhexanoyl-CoA + NAD+ <=> 3-Oxohexanoyl-CoA + NADH + H+ (R04748, EC 1.1.1.35). Catalysed by 3-hydroxyacyl-CoA dehydrogenase: H9401_5008.
24) 3-Oxohexanoyl-CoA <=> Butanoyl-CoA + Acetyl-CoA. Acetyl-CoA + Butanoyl-CoA <=> CoA + 3-Oxohexanoyl-CoA (R01177, EC 2.3.1.16, 2.3.1.9). Catalysed by acetyl-CoA C-acetyltransferase: H9401_3505, H9401_4041, H9401_5330; acetyl-CoA acyltransferase: H9401_5007.
25) Butanoyl-CoA <=> Crotonoyl-CoA. Butanoyl-CoA + FAD <=> FADH2 + Crotonoyl-CoA (R01175, EC 1.3.8.1). Catalysed by butyryl-CoA dehydrogenase: H9401_5327.
26) Crotonoyl-CoA <=> (S)-3-Hydroxybutanoyl-CoA. (S)-3-Hydroxybutanoyl-CoA <=> Crotonoyl-CoA + H2O (R03026, EC 4.2.1.150, 4.2.1.17). Catalysed by short-chain-enoyl-CoA hydratase: H9401_2427, H9401_3406; enoyl-CoA hydratase: H9401_4544.
27) (S)-3-Hydroxybutanoyl-CoA <=> Acetoacetyl-CoA. (S)-3-Hydroxybutanoyl-CoA + NAD+ <=> Acetoacetyl-CoA + NADH + H+ (R01975, EC 1.1.1.35). Catalysed by 3-hydroxyacyl-CoA dehydrogenase: H9401_5008.
28) Acetoacetyl-CoA <=> Acetyl-CoA. 2 Acetyl-CoA <=> CoA + Acetoacetyl-CoA (R00238, EC 2.3.1.16, 2.3.1.9). Catalysed by acetyl-CoA C-acetyltransferase: H9401_3505, H9401_4041, H9401_5330; acetyl-CoA acyltransferase: H9401_5007.

Reaction sequence 60:
1) L-Glutamate <=> L-Glutamyl-tRNA(Glu). tRNA(Glu) + L-Glutamate + ATP <=> L-Glutamyl-tRNA(Glu) + Diphosphate + AMP (R05578, EC 6.1.1.24). Catalysed by nondiscriminating glutamyl-tRNA synthetase: H9401_0081.
2) L-Glutamyl-tRNA(Glu) <=> (S)-4-Amino-5-oxopentanoate. Reaction R04109 (H9401_4486), as in step 1 of reaction sequence 17.
3) (S)-4-Amino-5-oxopentanoate <=> 5-Aminolevulinate. Reaction R02272 (H9401_0504, H9401_4480), as in step 2 of reaction sequence 17.
4) 5-Aminolevulinate <=> Porphobilinogen. Reaction R00036 (H9401_4481), as in step 3 of reaction sequence 17.
5) Porphobilinogen <=> Hydroxymethylbilane. Reaction R00084 (H9401_4483), as in step 4 of reaction sequence 17.
6) Hydroxymethylbilane <=> Uroporphyrinogen III. Reaction R03165 (H9401_4482, H9401_2036), as in step 5 of reaction sequence 17.
7) Uroporphyrinogen III <=> Coproporphyrinogen III. Reaction R03197 (H9401_1011), as in step 6 of reaction sequence 17.
8) Coproporphyrinogen III <=> Protoporphyrinogen IX. Coproporphyrinogen III + 2 S-Adenosyl-L-methionine <=> Protoporphyrinogen IX + 2 CO2 + 2 L-Methionine + 2 5'-Deoxyadenosine (R06895, EC 1.3.98.3). Catalysed by oxygen-independent coproporphyrinogen III oxidase: H9401_0833, H9401_4333.
9) Protoporphyrinogen IX <=> Protoporphyrin. Protoporphyrinogen IX + 3 Oxygen <=> Protoporphyrin + 3 Hydrogen peroxide (R03222, EC 1.3.3.4). Catalysed by protoporphyrinogen/coproporphyrinogen III oxidase: H9401_1013, H9401_2298.
10) Protoporphyrin <=> Heme. Protoporphyrin + Fe2+ <=> Heme + 2 H+ (R00310, EC 4.98.1.1). Catalysed by protoporphyrin/coproporphyrin ferrochelatase: H9401_1012, H9401_1092.

Reaction sequence 61 (genes listed for only part of it):
1) L-Aspartate <=> 4-Phospho-L-aspartate. Reaction R00480 (H9401_1710, H9401_3750), as in step 1 of reaction sequence 10.
2) 4-Phospho-L-aspartate <=> L-Aspartate 4-semialdehyde. Reaction R02291 (H9401_2314, H9401_3751), as in step 2 of reaction sequence 10.
3) L-Aspartate 4-semialdehyde <=> (2S,4S)-4-Hydroxy-2,3,4,5-tetrahydrodipicolinate. Reaction R10147 (H9401_2701, H9401_3749), as in step 3 of reaction sequence 10.
4) (2S,4S)-4-Hydroxy-2,3,4,5-tetrahydrodipicolinate <=> 2,3,4,5-Tetrahydrodipicolinate. Reaction R04198 (H9401_1462), as in step 4 of reaction sequence 10. Alternatively: Reaction R04199 (H9401_1462), as in step 4 of reaction sequence 10.
5) 2,3,4,5-Tetrahydrodipicolinate <=> N-Succinyl-2-L-amino-6-oxoheptanedioate. Reaction R04365. No gene is listed for this step.
6) N-Succinyl-2-L-amino-6-oxoheptanedioate <=> N-Succinyl-LL-2,6-diaminoheptanedioate. N-Succinyl-LL-2,6-diaminoheptanedioate + 2-Oxoglutarate <=> N-Succinyl-2-L-amino-6-oxoheptanedioate + L-Glutamate (R04475, EC 2.6.1.17). Catalysed by acetylornithine/N-succinyldiaminopimelate aminotransferase: H9401_2889, H9401_4151.
7) N-Succinyl-LL-2,6-diaminoheptanedioate <=> LL-2,6-Diaminoheptanedioate. N-Succinyl-LL-2,6-diaminoheptanedioate + H2O <=> Succinate + LL-2,6-Diaminoheptanedioate (R02734, EC 3.5.1.18). Catalysed by succinyl-diaminopimelate desuccinylase: H9401_4730.
8) LL-2,6-Diaminoheptanedioate <=> meso-2,6-Diaminoheptanedioate. Reaction R02735 (H9401_4936), as in step 8 of reaction sequence 10.
9) meso-2,6-Diaminoheptanedioate <=> L-Lysine. Reaction R00451 (H9401_1351), as in step 9 of reaction sequence 10.

Reaction sequence 62 (genes listed for only part of it):
1) Sulfur-carrier protein <=> Adenylyl-[sulfur-carrier protein]. Sulfur-carrier protein + ATP <=> Adenylyl-[sulfur-carrier protein] + Diphosphate (R07459, EC 2.7.7.73). Catalysed by sulfur carrier protein ThiS adenylyltransferase: H9401_0702.
2) Adenylyl-[sulfur-carrier protein] <=> Thiocarboxy-[sulfur-carrier protein]. [Enzyme]-S-sulfanylcysteine + Adenylyl-[sulfur-carrier protein] + Reduced acceptor <=> AMP + Thiocarboxy-[sulfur-carrier protein] + [Enzyme]-cysteine + Acceptor (R07461, EC 2.8.1.4). Catalysed by tRNA uracil 4-sulfurtransferase: H9401_4674.
3) New starting compound: Glycine <=> Iminoglycine. Glycine + Oxygen <=> Iminoglycine + Hydrogen peroxide (R07463, EC 1.4.3.19). Catalysed by glycine oxidase: H9401_0699.
4) 1-Deoxy-D-xylulose 5-phosphate + Iminoglycine + Thiocarboxy-[sulfur-carrier protein] <=> 2-[(2R,5Z)-2-Carboxy-4-methylthiazol-5(2H)-ylidene]ethyl phosphate. 1-Deoxy-D-xylulose 5-phosphate + Iminoglycine + Thiocarboxy-[sulfur-carrier protein] <=> 2-[(2R,5Z)-2-Carboxy-4-methylthiazol-5(2H)-ylidene]ethyl phosphate + Sulfur-carrier protein + 2 H2O (R10247, EC 2.8.1.10). Catalysed by thiazole synthase: H9401_0701.
5) 2-[(2R,5Z)-2-Carboxy-4-methylthiazol-5(2H)-ylidene]ethyl phosphate <=> 2-(2-Carboxy-4-methylthiazol-5-yl)ethyl phosphate (R09977, EC 5.3.99.10). Catalysed by thiazole tautomerase (transcriptional regulator TenI): H9401_0698.
6) New starting compound: Aminoimidazole ribotide <=> 4-Amino-2-methyl-5-(phosphooxymethyl)pyrimidine. Aminoimidazole ribotide + S-Adenosyl-L-methionine <=> 4-Amino-2-methyl-5-(phosphooxymethyl)pyrimidine + 5'-Deoxyadenosine + L-Methionine + Formate + CO (R03472, EC 4.1.99.17). Catalysed by phosphomethylpyrimidine synthase: H9401_5209.
7) 4-Amino-2-methyl-5-(phosphooxymethyl)pyrimidine <=> 4-Amino-5-hydroxymethyl-2-methylpyrimidine diphosphate. Reaction R04509 (H9401_0703), as in step 3 of reaction sequence 47.
8) 4-Amino-5-hydroxymethyl-2-methylpyrimidine diphosphate + 2-(2-Carboxy-4-methylthiazol-5-yl)ethyl phosphate <=> Thiamin monophosphate. 4-Amino-5-hydroxymethyl-2-methylpyrimidine diphosphate + 2-(2-Carboxy-4-methylthiazol-5-yl)ethyl phosphate <=> Thiamin monophosphate + Diphosphate + CO2 (R10712, EC 2.5.1.3). Catalysed by thiamine-phosphate pyrophosphorylase: H9401_0356.
9) Thiamin monophosphate <=> Thiamin diphosphate. Reaction R00617. No gene is listed for this step.

Reaction sequence 63:
1) L-Glutamine <=> Carbamoyl phosphate. 2 ATP + L-Glutamine + HCO3- + H2O <=> 2 ADP + Orthophosphate + L-Glutamate + Carbamoyl phosphate (R00575, EC 6.3.5.5). Catalysed by carbamoyl-phosphate synthase large subunit: H9401_3836; carbamoyl-phosphate synthase small subunit: H9401_3837.
2) Carbamoyl phosphate <=> N-Carbamoyl-L-aspartate. Carbamoyl phosphate + L-Aspartate <=> Orthophosphate + N-Carbamoyl-L-aspartate (R01397, EC 2.1.3.2). Catalysed by aspartate carbamoyltransferase catalytic subunit: H9401_3839.
3) N-Carbamoyl-L-aspartate <=> (S)-Dihydroorotate. (S)-Dihydroorotate + H2O <=> N-Carbamoyl-L-aspartate (R01993, EC 3.5.2.3). Catalysed by dihydroorotase: H9401_3838, H9401_4871.
4) (S)-Dihydroorotate <=> Orotate. (S)-Dihydroorotate + NAD+ <=> Orotate + H+ + NADH (R01869, EC 1.3.1.14). Catalysed by dihydroorotate dehydrogenase electron transfer subunit: H9401_3835; dihydroorotate dehydrogenase (NAD+) catalytic subunit: H9401_3834.
5) Orotate + 5-Phospho-alpha-D-ribose 1-diphosphate <=> Orotidine 5'-phosphate. Orotidine 5'-phosphate + Diphosphate <=> Orotate + 5-Phospho-alpha-D-ribose 1-diphosphate (R01870, EC 2.4.2.10). Catalysed by orotate phosphoribosyltransferase: H9401_3832.
6) Orotidine 5'-phosphate <=> UMP. Orotidine 5'-phosphate <=> UMP + CO2 (R00965, EC 4.1.1.23). Catalysed by orotidine-5'-phosphate decarboxylase: H9401_3833.

Reaction sequence 64 (genes listed for only part of it):
1) L-Leucine <=> 4-Methyl-2-oxopentanoate. L-Leucine + 2-Oxoglutarate <=> 4-Methyl-2-oxopentanoate + L-Glutamate (R01090, EC 2.6.1.42). Catalysed by branched-chain amino acid aminotransferase: H9401_1328, H9401_1747.
2) 4-Methyl-2-oxopentanoate + Enzyme N6-(lipoyl)lysine => [Dihydrolipoyllysine-residue (2-methylpropanoyl)transferase] S-(3-methylbutanoyl)dihydrolipoyllysine. 4-Methyl-2-oxopentanoate + Thiamin diphosphate <=> 3-Methyl-1-hydroxybutyl-ThPP + CO2 (R07601, EC 1.2.4.4). Catalysed by 2-oxoisovalerate dehydrogenase E1 component subunit alpha: H9401_4180; 2-oxoisovalerate dehydrogenase E1 component subunit beta: H9401_4179. Then: 3-Methyl-1-hydroxybutyl-ThPP + Enzyme N6-(lipoyl)lysine <=> [Dihydrolipoyllysine-residue (2-methylpropanoyl)transferase] S-(3-methylbutanoyl)dihydrolipoyllysine + Thiamin diphosphate (R07602, EC 1.2.4.4). Catalysed by 2-oxoisovalerate dehydrogenase E1 component subunit alpha: H9401_4180; 2-oxoisovalerate dehydrogenase E1 component subunit beta: H9401_4179.
3) [Dihydrolipoyllysine-residue (2-methylpropanoyl)transferase] S-(3-methylbutanoyl)dihydrolipoyllysine <=> 3-Methylbutanoyl-CoA + Enzyme N6-(dihydrolipoyl)lysine. 3-Methylbutanoyl-CoA + Enzyme N6-(dihydrolipoyl)lysine <=> CoA + [Dihydrolipoyllysine-residue (2-methylpropanoyl)transferase] S-(3-methylbutanoyl)dihydrolipoyllysine (R04097, EC 2.3.1.168). Catalysed by 2-oxoisovalerate dehydrogenase E2 component (dihydrolipoyl transacylase): H9401_4178.
4) Enzyme N6-(dihydrolipoyl)lysine <=> Enzyme N6-(lipoyl)lysine. Reaction R07618 (H9401_2643, H9401_3986, H9401_4181), as in step 6 of reaction sequence 2.
5) From the product of step 3: 3-Methylbutanoyl-CoA <=> 3-Methylcrotonyl-CoA. Reaction R04095. No gene is listed for this step.
6) 3-Methylcrotonyl-CoA <=> 3-Methylglutaconyl-CoA. Reaction R04138. No gene is listed for this step.
7) 3-Methylglutaconyl-CoA <=> (S)-3-Hydroxy-3-methylglutaryl-CoA. Reaction R02085. No gene is listed for this step.
8) (S)-3-Hydroxy-3-methylglutaryl-CoA <=> Acetoacetate. (S)-3-Hydroxy-3-methylglutaryl-CoA <=> Acetyl-CoA + Acetoacetate (R01360, EC 4.1.3.4). Catalysed by hydroxymethylglutaryl-CoA lyase: H9401_2426.

Reaction sequence 65 (genes listed for only part of it):
1) L-Tryptophan <=> L-Formylkynurenine. L-Tryptophan + Oxygen <=> L-Formylkynurenine (R00678, EC 1.13.11.11). Catalysed by tryptophan 2,3-dioxygenase: H9401_2622.
2) L-Formylkynurenine <=> L-Kynurenine. L-Formylkynurenine + H2O <=> Formate + L-Kynurenine (R01959, EC 3.5.1.9). Catalysed by arylformamidase: H9401_2623.
3) L-Kynurenine <=> 3-Hydroxy-L-kynurenine. Reaction R01960. No gene is listed for this step.
4) 3-Hydroxy-L-kynurenine <=> 3-Hydroxyanthranilate. 3-Hydroxy-L-kynurenine + H2O <=> 3-Hydroxyanthranilate + L-Alanine (R02668, EC 3.7.1.3). Catalysed by kynureninase: H9401_2624.
5) 3-Hydroxyanthranilate <=> 2-Amino-3-carboxymuconate semialdehyde. Reaction R02665. No gene is listed for this step.
6) 2-Amino-3-carboxymuconate semialdehyde <=> Quinolinate. Quinolinate + H2O <=> 2-Amino-3-carboxymuconate semialdehyde (R04293). Non-enzymatic.
7) Quinolinate <=> Nicotinate D-ribonucleotide. Reaction R03348 (H9401_4447), as in step 3 of reaction sequence 32.
8) Nicotinate D-ribonucleotide <=> Deamino-NAD+. Reaction R03005 (H9401_4349), as in step 4 of reaction sequence 32.
9) Deamino-NAD+ <=> NAD+. Reaction R00189 (H9401_1896), as in step 5 of reaction sequence 32.

Reaction sequence 66 (genes listed for only part of it):
1) L-Tyrosine <=> 3-(4-Hydroxyphenyl)pyruvate. L-Tyrosine + 2-Oxoglutarate <=> 3-(4-Hydroxyphenyl)pyruvate + L-Glutamate (R00734, EC 2.6.1.1, 2.6.1.9). Catalysed by aspartate aminotransferase: H9401_1475; histidinol-phosphate aminotransferase: H9401_1448, H9401_2819. Alternatively: L-Tyrosine + H2O + Oxygen <=> 3-(4-Hydroxyphenyl)pyruvate + Ammonia + Hydrogen peroxide (R00729, EC 1.4.3.2). Catalysed by L-amino-acid oxidase: H9401_1822, H9401_1917.
2) 3-(4-Hydroxyphenyl)pyruvate <=> Homogentisate. 3-(4-Hydroxyphenyl)pyruvate + Oxygen <=> Homogentisate + CO2 (R02521, EC 1.13.11.27). Catalysed by 4-hydroxyphenylpyruvate dioxygenase: H9401_0227.
3) Homogentisate <=> 4-Maleylacetoacetate. Homogentisate + Oxygen <=> 4-Maleylacetoacetate (R02519, EC 1.13.11.5). Catalysed by homogentisate 1,2-dioxygenase: H9401_0229.
4) 4-Maleylacetoacetate <=> 4-Fumarylacetoacetate. Reaction R03181. No gene is listed for this step.
5) 4-Fumarylacetoacetate <=> Acetoacetate + Fumarate. Reaction R01364. No gene is listed for this step.

Reaction sequence 67:
1) Sulfate <=> Adenylyl sulfate. ATP + Sulfate <=> Diphosphate + Adenylyl sulfate (R00529, EC 2.7.7.4). Catalysed by sulfate adenylyltransferase: H9401_1355.
2) Adenylyl sulfate <=> 3'-Phosphoadenylyl sulfate. ATP + Adenylyl sulfate <=> ADP + 3'-Phosphoadenylyl sulfate (R00509, EC 2.7.1.25). Catalysed by adenylylsulfate kinase: H9401_1356.
3) 3'-Phosphoadenylyl sulfate <=> Sulfite. Thioredoxin + 3'-Phosphoadenylyl sulfate <=> Thioredoxin disulfide + Sulfite + Adenosine 3',5'-bisphosphate (R02021, EC 1.8.4.8). Catalysed by phosphoadenosine phosphosulfate reductase: H9401_1354.
4) Sulfite <=> Hydrogen sulfide. Hydrogen sulfide + 3 NADP+ + 3 H2O <=> Sulfite + 3 NADPH + 3 H+ (R00858, EC 1.8.1.2). Catalysed by sulfite reductase (NADPH) flavoprotein alpha-component: H9401_4784.

Reaction sequence 68:
1) Nitrate <=> Nitrite. Nitrite + Acceptor + H2O <=> Nitrate + Reduced acceptor (R00798, EC 1.7.99.-). Catalysed by nitrate reductase / nitrite oxidoreductase, alpha subunit: H9401_2018; nitrate reductase / nitrite oxidoreductase, beta subunit: H9401_2019; nitrate reductase gamma subunit: H9401_2021.
2) Nitrite <=> Ammonia. Ammonia + 2 H2O + 6 Oxidized ferredoxin <=> Nitrite + 6 Reduced ferredoxin + 6 H+ (R00790, EC 1.7.7.1). Catalysed by ferredoxin-nitrite reductase: H9401_1357. Alternatively: Ammonia + 3 NAD+ + 2 H2O <=> Nitrite + 3 NADH + 3 H+ (R00787, EC 1.7.1.4). Catalysed by nitrite reductase [NAD(P)H] small subunit: H9401_2037; nitrite reductase [NAD(P)H] large subunit: H9401_2038. Alternatively: Ammonia + 3 NADP+ + 2 H2O <=> Nitrite + 3 NADPH + 3 H+ (R00789, EC 1.7.1.4). Catalysed by nitrite reductase [NAD(P)H] small subunit: H9401_2037; nitrite reductase [NAD(P)H] large subunit: H9401_2038.

Reaction sequence 69 (genes listed for only part of it):
1) AMP <=> IMP. Reaction R00181. No gene is listed for this step.
2) IMP <=> Inosine. IMP + H2O <=> Inosine + Orthophosphate (R01126, EC 3.1.3.5). Catalysed by 5'-nucleotidase: H9401_4122; 5'-nucleotidase / UDP-sugar diphosphatase: H9401_3017.
3) From the substrate of step 1: AMP <=> Adenosine. AMP + H2O <=> Adenosine + Orthophosphate (R00183, EC 3.1.3.5). Catalysed by 5'-nucleotidase: H9401_4122; 5'-nucleotidase / UDP-sugar diphosphatase: H9401_3017.
4) Adenosine <=> Inosine. Adenosine + H2O <=> Inosine + Ammonia (R01560, EC 3.5.4.4). Catalysed by purine-nucleoside/S-methyl-5'-thioadenosine phosphorylase / adenosine deaminase: H9401_3851.
5) Inosine <=> Hypoxanthine. Inosine + Orthophosphate <=> Hypoxanthine + alpha-D-Ribose 1-phosphate (R01863, EC 2.4.2.1). Catalysed by purine-nucleoside phosphorylase: H9401_4107; purine-nucleoside phosphorylase: H9401_1392; purine-nucleoside/S-methyl-5'-thioadenosine phosphorylase / adenosine deaminase: H9401_3851.
6) Hypoxanthine <=> Xanthine. Reaction R01768 or R01769. No gene is listed for this step.
7) Xanthine <=> Urate. Reaction R02103 or R02107. No gene is listed for this step.

Reaction sequence 70 (genes listed for only part of it):
1) L-Glutamate <=> 4-Aminobutanoate. Reaction R00261. No gene is listed for this step.
2) 4-Aminobutanoate <=> Succinate semialdehyde. 4-Aminobutanoate + 2-Oxoglutarate <=> Succinate semialdehyde + L-Glutamate (R01648, EC 2.6.1.19). Catalysed by 4-aminobutyrate aminotransferase / (S)-3-amino-2-methylpropionate transaminase / 5-aminovalerate transaminase: H9401_0301.
3) Succinate semialdehyde <=> Succinate. Succinate semialdehyde + NAD+ + H2O <=> Succinate + NADH + H+ (R00713, EC 1.2.1.16). Catalysed by succinate-semialdehyde dehydrogenase / glutarate-semialdehyde dehydrogenase: H9401_0303. Alternatively: Succinate semialdehyde + NADP+ + H2O <=> Succinate + NADPH + H+ (R00714, EC 1.2.1.16, 1.2.1.79). Catalysed by succinate-semialdehyde dehydrogenase / glutarate-semialdehyde dehydrogenase: H9401_0303.

Reaction sequence 71 (genes listed for only part of it):
1) Pyruvate <=> (R)-2-Methylmalate. Reaction R07399. No gene is listed for this step.
2) (R)-2-Methylmalate <=> 2-Methylmaleate. (R)-2-Methylmalate <=> 2-Methylmaleate + H2O (R03896, EC 4.2.1.35). Catalysed by 3-isopropylmalate/(R)-2-methylmalate dehydratase large subunit: H9401_1334; 3-isopropylmalate/(R)-2-methylmalate dehydratase small subunit: H9401_1335.
3) 2-Methylmaleate <=> D-erythro-3-Methylmalate. 2-Methylmaleate + H2O <=> D-erythro-3-Methylmalate (R03898, EC 4.2.1.35). Catalysed by 3-isopropylmalate/(R)-2-methylmalate dehydratase large subunit: H9401_1334; 3-isopropylmalate/(R)-2-methylmalate dehydratase small subunit: H9401_1335.
4) D-erythro-3-Methylmalate <=> 2-Oxobutanoate. 2-Oxobutanoate + CO2 + NADH + H+ <=> D-erythro-3-Methylmalate + NAD+ (R00994, EC 1.1.1.85). Catalysed by 3-isopropylmalate dehydrogenase: H9401_1333.

Reaction sequence 72 (genes listed for only part of it):
1) 3-Phospho-D-glycerate <=> 3-Phosphonooxypyruvate. 3-Phospho-D-glycerate + NAD+ <=> 3-Phosphonooxypyruvate + NADH + H+ (R01513, EC 1.1.1.95). Catalysed by D-3-phosphoglycerate dehydrogenase / 2-oxoglutarate reductase: H9401_3158.
2) 3-Phosphonooxypyruvate <=> O-Phospho-L-serine. O-Phospho-L-serine + 2-Oxoglutarate <=> 3-Phosphonooxypyruvate + L-Glutamate (R04173, EC 2.6.1.52). Catalysed by phosphoserine aminotransferase: H9401_3159.
3) O-Phospho-L-serine <=> L-Serine. Reaction R00582. No gene is listed for this step.

Reaction sequence 73 (genes listed for only part of it):
1) Triacylglycerol <=> 1,2-Diacyl-sn-glycerol. Triacylglycerol + H2O <=> 1,2-Diacyl-sn-glycerol + Fatty acid (R02250, EC 3.1.1.3). Catalysed by triacylglycerol lipase: H9401_2484, H9401_4887.
2) 1,2-Diacyl-sn-glycerol <=> 1-Acylglycerol. 1,2-Diacyl-sn-glycerol + H2O <=> 1-Acylglycerol + Fatty acid (R02687, EC 3.1.1.3). Catalysed by triacylglycerol lipase: H9401_2484, H9401_4887.
3) 1-Acylglycerol <=> Glycerol. Reaction R01351. No gene is listed for this step.

Reaction sequence 74:
1) Starch <=> D-Glucose 1-phosphate. Starch + Orthophosphate <=> Amylose + D-Glucose 1-phosphate (R02111, EC 2.4.1.1). Catalysed by glycogen phosphorylase: H9401_4888; pullulanase: H9401_2600, H9401_4727.
2) D-Glucose 1-phosphate <=> D-Glucose 6-phosphate (R08639, EC 5.4.2.2). Catalysed by phosphoglucomutase: H9401_4919.

Reaction sequence 75 (genes listed for only part of it):
1) GMP <=> Guanosine. GMP + H2O <=> Guanosine + Orthophosphate (R01227, EC 3.1.3.5). Catalysed by 5'-nucleotidase: H9401_4122; 5'-nucleotidase / UDP-sugar diphosphatase: H9401_3017.
2) Guanosine <=> Guanine. Guanosine + Orthophosphate <=> Guanine + alpha-D-Ribose 1-phosphate (R02147, EC 2.4.2.1). Catalysed by purine-nucleoside phosphorylase: H9401_4107; purine-nucleoside phosphorylase: H9401_1392; purine-nucleoside/S-methyl-5'-thioadenosine phosphorylase / adenosine deaminase: H9401_3851.
3) Guanine <=> Xanthine. Reaction R01676. No gene is listed for this step.
4) Xanthine <=> Urate. Reaction R02103 or R02107. No gene is listed for this step.

Reaction sequence 76 (genes listed for only part of it):
1) D-Mannose <=> D-Mannose 6-phosphate. Reaction R01326. No gene is listed for this step.
2) D-Mannose 6-phosphate <=> D-Mannose 1-phosphate (R01818, EC 5.4.2.8). Catalysed by mannose-1-phosphate guanylyltransferase / phosphomannomutase: H9401_4284.
3) D-Mannose 1-phosphate <=> GDP-mannose. GTP + D-Mannose 1-phosphate <=> Diphosphate + GDP-mannose (R00885, EC 2.7.7.13). Catalysed by mannose-1-phosphate guanylyltransferase / phosphomannomutase: H9401_4284.

Further reactions:
* Propenoyl-CoA <=> Propanoyl-CoA. Propanoyl-CoA + NADP+ <=> Propenoyl-CoA + NADPH + H+ (R00919, EC 1.3.1.-). Catalysed by acrylyl-CoA reductase (NADPH): H9401_0749.
* (S)-Methylmalonyl-CoA <=> (R)-Methylmalonyl-CoA. (R)-Methylmalonyl-CoA <=> (S)-Methylmalonyl-CoA (R02765, EC 5.1.99.1). Catalysed by methylmalonyl-CoA/ethylmalonyl-CoA epimerase: H9401_1808.
* Catechol <=> 2-Hydroxymuconate semialdehyde. Catechol + Oxygen <=> 2-Hydroxymuconate semialdehyde (R00816, EC 1.13.11.2). Catalysed by catechol 2,3-dioxygenase: H9401_3410, H9401_4376, H9401_4377.
* 2-Hydroxymuconate <=> gamma-Oxalocrotonate (R03966, EC 5.3.2.6). Catalysed by 4-oxalocrotonate tautomerase: H9401_5367.
* Acetaldehyde <=> Acetyl-CoA. Acetaldehyde + CoA + NAD+ <=> Acetyl-CoA + NADH + H+ (R00228, EC 1.2.1.10). Catalysed by acetaldehyde dehydrogenase / alcohol dehydrogenase: H9401_4388.
* 4-Methylcatechol <=> 2-Hydroxy-5-methyl-cis,cis-muconic semialdehyde. 4-Methylcatechol + Oxygen <=> 2-Hydroxy-5-methyl-cis,cis-muconic semialdehyde (R05295, EC 1.13.11.2). Catalysed by catechol 2,3-dioxygenase: H9401_3410, H9401_4376, H9401_4377.
* 2-Hydroxy-5-methyl-cis,cis-muconate <=> 2-Oxo-5-methyl-cis-muconate (R05389, EC 5.3.2.6). Catalysed by 4-oxalocrotonate tautomerase: H9401_5367.
* 3-Oxo-OPC8-CoA <=> OPC6-CoA. OPC6-CoA + Acetyl-CoA <=> CoA + 3-Oxo-OPC8-CoA (R07891, EC 2.3.1.16). Catalysed by acetyl-CoA acyltransferase: H9401_5007.
* 3-Oxo-OPC6-CoA <=> OPC4-CoA. OPC4-CoA + Acetyl-CoA <=> CoA + 3-Oxo-OPC6-CoA (R07895, EC 2.3.1.16). Catalysed by acetyl-CoA acyltransferase: H9401_5007.
* 3-Oxo-OPC4-CoA <=> (+)-7-Isojasmonic acid CoA. (+)-7-Isojasmonic acid CoA + Acetyl-CoA <=> CoA + 3-Oxo-OPC4-CoA (R07899, EC 2.3.1.16). Catalysed by acetyl-CoA acyltransferase: H9401_5007.
* Pyruvate <=> Oxaloacetate. ATP + Pyruvate + HCO3- <=> ADP + Orthophosphate + Oxaloacetate (R00344, EC 6.4.1.1). Catalysed by pyruvate carboxylase: H9401_3964.
* Acetoacetyl-CoA <=> (R)-3-Hydroxybutanoyl-CoA. (R)-3-Hydroxybutanoyl-CoA + NADP+ <=> Acetoacetyl-CoA + NADPH + H+ (R01977, EC 1.1.1.36). Catalysed by acetoacetyl-CoA reductase: H9401_1244.
* (R)-3-Hydroxybutanoyl-CoA <=> Crotonoyl-CoA. (R)-3-Hydroxybutanoyl-CoA <=> Crotonoyl-CoA + H2O (R03027, EC 4.2.1.55). Catalysed by 3-hydroxybutyryl-CoA dehydratase: H9401_1240, H9401_1827.
* (2S)-Ethylmalonyl-CoA <=> (2R)-Ethylmalonyl-CoA (R09979, EC 5.1.99.1). Catalysed by methylmalonyl-CoA/ethylmalonyl-CoA epimerase: H9401_1808.
* 2-Oxoglutarate <=> L-Glutamate. L-Glutamate + NADP+ + H2O <=> 2-Oxoglutarate + Ammonia + NADPH + H+ (R00248, EC 1.4.1.13). Catalysed by glutamate synthase (NADPH) large chain: H9401_0503.
* D-Erythrose 4-phosphate + Glycerone phosphate <=> Sedoheptulose 1,7-bisphosphate. Sedoheptulose 1,7-bisphosphate <=> Glycerone phosphate + D-Erythrose 4-phosphate (R01829, EC 4.1.2.13). Catalysed by fructose-bisphosphate aldolase, class II: H9401_2391, H9401_5321.
* 5-Aminopentanoate <=> 5-Oxopentanoate. 5-Aminopentanoate + 2-Oxoglutarate <=> 5-Oxopentanoate + L-Glutamate (R02274, EC 2.6.1.48). Catalysed by 4-aminobutyrate aminotransferase / (S)-3-amino-2-methylpropionate transaminase / 5-aminovalerate transaminase: H9401_0301.
* 5-Oxopentanoate <=> Glutarate. 5-Oxopentanoate + NAD+ + H2O <=> Glutarate + NADH + H+ (R02401, EC 1.2.1.20). Catalysed by succinate-semialdehyde dehydrogenase / glutarate-semialdehyde dehydrogenase: H9401_0303.
* L-Lysine <=> D-Lysine (R00460, EC 5.1.1.10). Catalysed by amino-acid racemase: H9401_2108, H9401_4783.
* Hydroxypyruvate <=> D-Glycerate. D-Glycerate + NAD+ <=> Hydroxypyruvate + NADH + H+ (R01388, EC 1.1.1.81). Catalysed by glyoxylate/hydroxypyruvate/2-ketogluconate reductase: H9401_4902.
* D-Glycerate <=> 2-Phospho-D-glycerate. D-Glycerate + ATP <=> 2-Phospho-D-glycerate + ADP (R08572, EC 2.7.1.165). Catalysed by glycerate 2-kinase: H9401_0146, H9401_2095.
* 2-Phosphoglycolate <=> Glycolate. 2-Phosphoglycolate + H2O <=> Glycolate + Orthophosphate (R01334, EC 3.1.3.18). Catalysed by phosphoglycolate phosphatase: H9401_0300, H9401_2105, H9401_2118.
* Glycolate + Oxygen <=> Glyoxylate + Hydrogen peroxide (R00475, EC 1.1.3.15). Catalysed by glycolate dehydrogenase FAD-linked subunit: H9401_1224; glycolate dehydrogenase iron-sulfur subunit: H9401_1223.
* Hydroxypyruvate <=> D-Glycerate. D-Glycerate + NADP+ <=> Hydroxypyruvate + NADPH + H+ (R01392, EC 1.1.1.79, 1.1.1.81). Catalysed by glyoxylate/hydroxypyruvate/2-ketogluconate reductase: H9401_4902.
* Uridine <=> alpha-D-Ribose 1-phosphate. Uridine + Orthophosphate <=> Uracil + alpha-D-Ribose 1-phosphate (R01876, EC 2.4.2.2). Catalysed by pyrimidine-nucleoside phosphorylase: H9401_1791, H9401_4106.
* D-Ribulose 1-phosphate <=> Glycerone phosphate. D-Ribulose 1-phosphate <=> Glycerone phosphate + Glycolaldehyde (R12696, EC 4.1.2.17). Catalysed by L-fuculose-phosphate aldolase: H9401_0324.
* 2-Methoxy-6-all-trans-polyprenyl-1,4-benzoquinol <=> 5-Methoxy-2-methyl-3-(all-trans-polyprenyl)benzene-1,4-diol. S-Adenosyl-L-methionine + 2-Methoxy-6-all-trans-polyprenyl-1,4-benzoquinol <=> S-Adenosyl-L-homocysteine + 5-Methoxy-2-methyl-3-(all-trans-polyprenyl)benzene-1,4-diol (R09737, EC 2.1.1.201). Catalysed by demethylmenaquinone methyltransferase / 2-methoxy-6-polyprenyl-1,4-benzoquinol methylase: H9401_1443.
* UDP-glucose <=> UDP-glucuronate. UDP-glucose + H2O + 2 NAD+ <=> UDP-glucuronate + 2 NADH + 2 H+ (R00286, EC 1.1.1.22). Catalysed by UDPglucose 6-dehydrogenase: H9401_5182, H9401_5601.
* Cob(II)yrinate a,c diamide <=> Adenosyl cobyrinate a,c diamide. 2 ATP + 2 Cob(II)yrinate a,c diamide + [Reduced NADPH---hemoprotein reductase] <=> 2 Triphosphate + 2 Adenosyl cobyrinate a,c diamide + [Oxidized NADPH---hemoprotein reductase] (R12184, EC 2.5.1.17). Catalysed by cob(I)alamin adenosyltransferase: H9401_1408.
* (3S)-3-Hydroxyadipyl-CoA <=> 3-Oxoadipyl-CoA. (3S)-3-Hydroxyadipyl-CoA + NAD+ <=> 3-Oxoadipyl-CoA + NADH + H+ (R06941, EC 1.1.1.157). Catalysed by 3-hydroxybutyryl-CoA dehydrogenase: H9401_5329.
* 3-Oxoadipyl-CoA <=> Succinyl-CoA. Succinyl-CoA + Acetyl-CoA <=> CoA + 3-Oxoadipyl-CoA (R00829, EC 2.3.1.16). Catalysed by acetyl-CoA acyltransferase: H9401_5007.
* L-Galactose <=> L-Galactono-1,4-lactone. L-Galactose + NAD+ <=> L-Galactono-1,4-lactone + NADH + H+ (R07675, EC 1.1.1.122). Catalysed by D-threo-aldose 1-dehydrogenase: H9401_3295, H9401_4849.
* Oxaloacetate <=> L-Aspartate. L-Aspartate + 2-Oxoglutarate <=> Oxaloacetate + L-Glutamate (R00355, EC 2.6.1.1). Catalysed by aspartate aminotransferase: H9401_1475.
* N-Acetyl-L-citrulline <=> L-Citrulline. N-Acetyl-L-citrulline + H2O <=> Acetate + L-Citrulline (R09107, EC 3.5.1.16). Catalysed by acetylornithine deacetylase: H9401_2184.
* Anthraniloyl-CoA <=> 2-Methylquinolin-4-ol. Anthraniloyl-CoA + 2 Malonyl-CoA <=> 2-Methylquinolin-4-ol + 3 CO2 + 3 CoA (R12049, EC 2.3.1.-). Catalysed by acyl carrier protein: H9401_3799.
* Indoleglycerol phosphate <=> Indole. Indoleglycerol phosphate <=> Indole + D-Glyceraldehyde 3-phosphate (R02340, EC 4.2.1.20). Catalysed by tryptophan synthase alpha chain: H9401_1179; tryptophan synthase beta chain: H9401_1178.
* 2,3,4,5-Tetrahydrodipicolinate <=> LL-2,6-Diaminoheptanedioate. LL-2,6-Diaminoheptanedioate + 2-Oxoglutarate <=> 2,3,4,5-Tetrahydrodipicolinate + L-Glutamate + H2O (R07613, EC 2.6.1.83). Catalysed by LL-diaminopimelate aminotransferase: H9401_2766.
* Acetate <=> Acetyl-CoA. ATP + Acetate + CoA <=> AMP + Diphosphate + Acetyl-CoA (R00235, EC 6.2.1.1). Catalysed by acetyl-CoA synthetase: H9401_2429, H9401_4672, H9401_4691.
* 5,10-Methylenetetrahydrofolate <=> 5-Methyltetrahydrofolate. 5-Methyltetrahydrofolate + NAD+ <=> 5,10-Methylenetetrahydrofolate + NADH + H+ (R07168, EC 1.5.1.54). Catalysed by methionine synthase / methylenetetrahydrofolate reductase (NADH): H9401_4272.
* 2-Oxo-3-hydroxy-4-phosphobutanoate <=> O-Phospho-4-hydroxy-L-threonine. O-Phospho-4-hydroxy-L-threonine + 2-Oxoglutarate <=> 2-Oxo-3-hydroxy-4-phosphobutanoate + L-Glutamate (R05085, EC 2.6.1.52). Catalysed by phosphoserine aminotransferase: H9401_3159.
* L-4-Hydroxyphenylglycine + L-Arginine + L-Serine <=> Nocardicin G. 5 ATP + 3 L-4-Hydroxyphenylglycine + L-Arginine + L-Serine + H2O <=> 5 AMP + 5 Diphosphate + Nocardicin G + L-4-Hydroxyphenylglycyl-L-arginine (R10880). Catalysed by MbtH protein: H9401_2252.
* 2-Dehydro-3-deoxy-D-gluconate <=> 2-Dehydro-3-deoxy-6-phospho-D-gluconate. ATP + 2-Dehydro-3-deoxy-D-gluconate <=> ADP + 2-Dehydro-3-deoxy-6-phospho-D-gluconate (R01541, EC 2.7.1.45). Catalysed by 2-dehydro-3-deoxygluconokinase: H9401_4868.
* D-Glyceraldehyde 3-phosphate <=> 3-Phospho-D-glycerate. D-Glyceraldehyde 3-phosphate + NADP+ + H2O <=> 3-Phospho-D-glycerate + NADPH + H+ (R01058, EC 1.2.1.9). Catalysed by glyceraldehyde-3-phosphate dehydrogenase (NADP+): H9401_0811.
* Thiamin monophosphate <=> Thiamine. Thiamin monophosphate + H2O <=> Thiamine + Orthophosphate (R02135, EC 3.1.3.1, 3.1.3.100). Catalysed by alkaline phosphatase: H9401_2863, H9401_4363; ribosome biogenesis GTPase / thiamine phosphate phosphatase: H9401_1907, H9401_3810.
* Thiamine <=> Thiamin diphosphate. ATP + Thiamine <=> AMP + Thiamin diphosphate (R00619, EC 2.7.6.2). Catalysed by thiamine pyrophosphokinase: H9401_3808.
* 2-trans,6-trans-Farnesal <=> Farnesoic acid. 2-trans,6-trans-Farnesal + NAD+ + H2O <=> Farnesoic acid + NADH + H+ (R08146, EC 1.2.1.3). Catalysed by aldehyde dehydrogenase (NAD+): H9401_1211, H9401_2700, H9401_3432.
* L-Threonine <=> 2-Oxobutanoate. L-Threonine <=> 2-Oxobutanoate + Ammonia (R00996, EC 4.3.1.19). Catalysed by threonine dehydratase: H9401_1752, H9401_2346.
* 7,8-Dihydroneopterin 3'-triphosphate <=> 6-Pyruvoyltetrahydropterin. 7,8-Dihydroneopterin 3'-triphosphate <=> 6-Pyruvoyltetrahydropterin + Triphosphate (R04286, EC 4.2.3.12). Catalysed by 6-pyruvoyltetrahydropterin/6-carboxytetrahydropterin synthase: H9401_1274.
* (2S)-3-Sulfolactaldehyde <=> (S)-3-Sulfolactate. (2S)-3-Sulfolactaldehyde + NADP+ + H2O <=> (S)-3-Sulfolactate + NADPH + H+ (R11678, EC 1.2.1.97). Catalysed by 3-sulfolactaldehyde dehydrogenase: H9401_2176.
* Ammonia <=> L-Glutamine. ATP + L-Glutamate + Ammonia <=> ADP + Orthophosphate + L-Glutamine (R00253, EC 6.3.1.2). Catalysed by glutamine synthetase: H9401_3646.
* (2R)-3-Sulfolactate <=> 3-Sulfopyruvate. (2R)-3-Sulfolactate + NAD+ <=> 3-Sulfopyruvate + NADH + H+ (R07136, EC 1.1.1.37). Catalysed by malate dehydrogenase: H9401_4615.
* L-Arginine <=> L-Ornithine + Urea. L-Arginine + H2O <=> L-Ornithine + Urea (R00551, EC 3.5.3.1). Catalysed by arginase: H9401_0147.
* L-Aspartate 4-semialdehyde <=> L-2,4-Diaminobutanoate. L-Glutamate + L-Aspartate 4-semialdehyde <=> 2-Oxoglutarate + L-2,4-Diaminobutanoate (R06977, EC 2.6.1.76). Catalysed by diaminobutyrate-2-oxoglutarate transaminase: H9401_3150.
* Propanoyl-CoA <=> Propenoyl-CoA. Electron-transferring flavoprotein + Propanoyl-CoA <=> Reduced electron-transferring flavoprotein + Propenoyl-CoA (R04432, EC 1.3.8.1). Catalysed by butyryl-CoA dehydrogenase: H9401_5327.
* 3-Oxopropanoate <=> Acetyl-CoA. 3-Oxopropanoate + CoA + NAD+ <=> Acetyl-CoA + CO2 + NADH + H+ (R00705, EC 1.2.1.18, 1.2.1.27). Catalysed by malonate-semialdehyde dehydrogenase (acetylating) / methylmalonate-semialdehyde dehydrogenase: H9401_2234, H9401_2388.

The pathway described above: Metabolic pathways - Bacillus anthracis H9401
KEGG pathway bax01100
